Glycine cleavage system (GCS) in Homo sapiens
Subsystem of S1SBMLmodel (Ilchaffurin/Cobrapy_analysis_internship), a genome-scale metabolic model of Homo sapiens. It holds 3 reactions and 3 genes.

reaction | equation | compartment | EC | gene rule | PMID
GCCam: GCCam Glycine + Lipoylprotein --> S-Aminomethyldihydrolipoylprotein + CO2 | H + Glycine + Lipoylprotein <=> CO2 + S-Aminomethyldihydrolipoylprotein | mitochondrion | 1.4.4.2 | GLDC | -
GCCbim: GCCbim S-Aminomethyldihydrolipoylprotein + Tetrahydrofolate --> Dihydrolipoylprotein + 5,10-Methylenetetrahydrofolate + Ammonia | Tetrahydrofolate + S-Aminomethyldihydrolipoylprotein <=> Ammonia + 5,10-Methylenetetrahydrofolate + Dihydrolipoylprotein | mitochondrion | 2.1.2.10 | AMT | -
GCCcm: GCCcm Dihydrolipoylprotein + NAD+ --> Lipoylprotein + NADH + H+ | NAD + Dihydrolipoylprotein <=> H + NADH + Lipoylprotein | mitochondrion | 1.8.1.4 | DLD | -

Genes: GLDC, AMT, DLD